One subsystem of Stanieria-Cyanosphaera (paromita98/RECONSTRUCTION-OF-GENOME-SCALE-METABOLIC-MODEL), a genome-scale metabolic model of Stanieria cyanosphaera: 3 reactions and 3 genes.

1. UDPglucose 4-epimerase, EC 5.1.3.2
   UDP-glucose ⇌ UDP-galactose  (cytosol)
   Genes: NC_019748_1_1519955_1518984 or NC_019748_1_628620_629588 or NC_019748_1_724791_723814

2. UDP-N-acetyl-D-glucosamine 4-epimerase, EC 5.1.3.2
   UDP-N-acetylglucosamine ⇌ UDP-N-acetyl-D-galactosamine  (cytosol)
   Genes: NC_019748_1_1519955_1518984 or NC_019748_1_628620_629588 or NC_019748_1_724791_723814

3. dTDPglucose 4-epimerase, EC 5.1.3.2
   dTDPglucose ⇌ dTDP-galactose  (cytosol)
   Genes: NC_019748_1_1519955_1518984 or NC_019748_1_628620_629588 or NC_019748_1_724791_723814

Subsystem: UDP-alpha-D-galactose biosynthesis